Transport, extracellular in an organism or community that the file does not name
Subsystem of SRR9220096.asm1 (Gibbons-Lab/2021_microbiome_course_data), a genome-scale metabolic model of an organism or community that the file does not name. It holds 25 reactions and 29 genes.
The model file names no subsystems; reactions are grouped by the subsystem or pathway that their identifiers have in BiGG, VMH, KEGG or MetaCyc, so a group may be only a fragment of its pathway.

1. L arabinitol transport via passive diffusion
   L Arabinitol [extracellular space] ⇌ L Arabinitol [cytosol]
   MetaNetX MNXR95190

2. Acetaldehyde reversible transport
   Acetaldehyde [extracellular space] ⇌ Acetaldehyde [cytosol]
   Genes: none (spontaneous)
   MetaNetX MNXR95212

3. N-acetyl-D-mannosamine transport via PTS
   N-Acetyl-D-mannosamine [extracellular space] + Phosphoenolpyruvate [cytosol] → N-Acetyl-D-mannosamine 6-phosphate [cytosol] + Pyruvate [cytosol]
   Genes: k141_41_2 or k141_73_10
   MetaNetX MNXR95275

4. Benzoate transport (diffusion)
   Benzoate [extracellular space] ⇌ Benzoate [cytosol]
   Genes: none (spontaneous)
   Rhea 32811, 32812; MetaNetX MNXR96370

5. CO2 transporter via diffusion
   CO2 [extracellular space] ⇌ CO2 [cytosol]
   Genes: none (spontaneous)
   MetaNetX MNXR96810

6. Deoxyribose transport via ABC system
   ATP [cytosol] + Deoxyribose [extracellular space] + H2O [cytosol] → ADP [cytosol] + Deoxyribose [cytosol] + H+ [cytosol] + Phosphate [cytosol]
   Genes: k141_20_24
   MetaNetX MNXR97782

7. D lactate transport via proton symport
   H+ [extracellular space] + D-Lactate [extracellular space] → H+ [cytosol] + D-Lactate [cytosol]
   Genes: k141_48_23
   MetaNetX MNXR97838

8. Iron  II  transport
   Fe2+ [extracellular space] → Fe2+ [cytosol]
   Genes: k141_1_59 or k141_44_17 or k141_50_12 or k141_50_13
   Rhea 28486, 28487; MetaNetX MNXR99505

9. Formate transport via diffusion
   Formate [cytosol] → Formate [extracellular space]
   Genes: k141_32_15
   Rhea 29679, 29680; MetaNetX MNXR99620

10. Fructose transport via PEP:Pyr PTS (f6p generating)
   D-Fructose [extracellular space] + Phosphoenolpyruvate [cytosol] → D-Fructose 6-phosphate [cytosol] + Pyruvate [cytosol]
   Genes: k141_41_4 or k141_45_87 or (k141_41_4 and k141_72_55) or (k141_63_19 and k141_72_53) or (k141_47_1 and k141_64_3 and k141_64_4) or (k141_63_19 and k141_72_5 and k141_72_6) or (k141_72_53 and k141_72_55 and k141_72_6)
   MetaNetX MNXR99662

11. Glycolate transport via proton symport, reversible
   Glycolate [extracellular space] + H+ [extracellular space] → Glycolate [cytosol] + H+ [cytosol]
   Genes: k141_48_23
   Rhea 29411, 29412; MetaNetX MNXR100334

12. Guanine transport
   Guanine [extracellular space] ⇌ Guanine [cytosol]
   Genes: k141_60_9
   MetaNetX MNXR100465

13. Guanine reversible transport via proton symport
   Guanine [extracellular space] + H+ [extracellular space] → Guanine [cytosol] + H+ [cytosol]
   Genes: k141_27_14
   MetaNetX MNXR100466

14. H2O transport via diffusion
   H2O [extracellular space] ⇌ H2O [cytosol]
   Genes: none (spontaneous)
   Rhea 29667, 29668; MetaNetX MNXR98641

15. Hypoxanthine reversible transport via proton symport
   H+ [extracellular space] + Hypoxanthine [extracellular space] → H+ [cytosol] + Hypoxanthine [cytosol]
   Genes: k141_27_14
   MetaNetX MNXR100748

16. L lactate reversible transport via proton symport
   H+ [extracellular space] + L-Lactate [extracellular space] → H+ [cytosol] + L-Lactate [cytosol]
   Genes: k141_48_23
   Rhea 29415, 29416; MetaNetX MNXR101277

17. Sodium proton antiporter  HNA is 11
   H+ [extracellular space] + Sodium [cytosol] → H+ [cytosol] + Sodium [extracellular space]
   Genes: k141_0_20 or k141_32_23 or k141_35_9 or k141_48_26
   Rhea 29419, 29420; MetaNetX MNXR101803

18. Ammonia reversible transport
   Ammonium [extracellular space] ⇌ Ammonium [cytosol]
   Genes: k141_44_102
   Rhea 28747, 28748; MetaNetX MNXR101950

19. Phenylacetaldehyde transport  extracellular
   Phenylacetaldehyde [cytosol] ⇌ Phenylacetaldehyde [extracellular space]
   MetaNetX MNXR102312

20. Heme transport
   Protoheme [extracellular space] ⇌ Protoheme [cytosol]
   MetaNetX MNXR102625

21. Phosphate reversible transport via symport
   H+ [extracellular space] + Phosphate [extracellular space] → H+ [cytosol] + Phosphate [cytosol]
   Genes: k141_21_39
   Rhea 29939, 29940; MetaNetX MNXR102872

22. Spermidine transport in via proton antiport
   H+ [extracellular space] + Spermidine [cytosol] → H+ [cytosol] + Spermidine [extracellular space]
   Rhea 28735, 28736; MetaNetX MNXR104497

23. Thymine reversible transport via facilated diffusion
   Thymine [extracellular space] ⇌ Thymine [cytosol]
   Genes: k141_60_9
   MetaNetX MNXR104853

24. Uracil transport via facilated diffusion
   Uracil [extracellular space] ⇌ Uracil [cytosol]
   Genes: k141_27_10 or k141_60_9
   Rhea 27318, 27319; MetaNetX MNXR105147

25. D xylose reversible transport
   D-Xylose [extracellular space] ⇌ D-Xylose [cytosol]
   Genes: k141_47_1 and k141_63_17 and k141_63_19 and k141_72_6
   MetaNetX MNXR105270

Genes: k141_41_2, k141_73_10, k141_20_24, k141_48_23, k141_1_59, k141_44_17, k141_50_12, k141_50_13, k141_32_15, k141_41_4, k141_45_87, k141_72_55, k141_63_19, k141_72_53, k141_47_1, k141_64_3, k141_64_4, k141_72_5, k141_72_6, k141_60_9, k141_27_14, k141_0_20, k141_32_23, k141_35_9, k141_48_26, k141_44_102, k141_21_39, k141_27_10, k141_63_17